One subsystem of GCA_000026225.1 (dienerlab/2026_strain_course), a genome-scale metabolic model of an organism or community that the file does not name: 4 reactions and 1 gene.

reaction | equation | compartment | EC | gene rule | PMID
S-Adenosyl-L-homocysteine homocysteinylribohydrolase | H2O + S-Adenosyl-homocysteine <=> Adenine + S-Ribosylhomocysteine | cytosol | 3.2.2.9 | CU928158_2_175 | -
Methylthioadenosine methylthioribohydrolase | H2O + 5-Methylthioadenosine <=> Adenine + 5-Methylthio-D-ribose | cytosol | 3.2.2.9 | CU928158_2_175 | -
5'-deoxyadenosine nuclosidase | H2O + 5'-Deoxyadenosine <=> Adenine + 5'-deoxyribose | cytosol | 3.2.2.9 | CU928158_2_175 | -
5'-deoxyadenosine nuclosidase | H2O + 5'-Deoxyadenosine <=> Adenine + 5-Deoxy-D-ribose | cytosol | 3.2.2.9 | CU928158_2_175 | -

Subsystem: S-methyl-5'-thioadenosine degradation I